One subsystem of 39482.0 (lanl/friendlyNets), a genome-scale metabolic model of Faecalicatena contorta: 17 reactions and 37 genes.
The model file names no subsystems; reactions are grouped by the subsystem or pathway that their identifiers have in BiGG, VMH, KEGG or MetaCyc, so a group may be only a fragment of its pathway.

- H2O + 2 ATP + CO2 + NH3 -> Carbamoylphosphate + 2 ADP + Phosphate + 3 H+ in the cytosol. Carbon-dioxide:ammonia ligase (ADP-forming,carbamate-phosphorylating) (EC 6.3.4.16, 6.3.4.16-), encoded by WP_050640979.1.
- O2 + H2O + L-Aspartate -> NH3 + H2O2 + Oxaloacetate in the cytosol. L-Aspartic acid:oxygen oxidoreductase (deaminating) (EC 1.4.3.16, 1.4.3.2), encoded by WP_050639367.1.
- 2-Oxoglutarate + L-Aspartate <-> L-Glutamate + Oxaloacetate in the cytosol. L-Aspartate:2-oxoglutarate aminotransferase (EC 2.6.1.1), encoded by WP_050639497.1 or WP_055154845.1 or WP_055150532.1 or WP_055154848.1 or WP_055151128.1 or WP_055154161.1 or WP_050642546.1 or WP_055154161.1.
- L-Glutamine + D-fructose-6-phosphate <-> L-Glutamate + D-Glucosamine phosphate in the cytosol. L-glutamine:D-fructose-6-phosphate isomerase (deaminating) (EC 2.6.1.16), encoded by WP_050640925.1.
- H2O + NAD + L-Glutamate <-> NADH + NH3 + 2-Oxoglutarate + H+ in the cytosol. L-Glutamate:NAD+ oxidoreductase (deaminating) (EC 1.4.1.2, 1.4.1.3, 1.4.1.4), encoded by WP_087148789.1 or WP_050641355.1.
- H2O + NADP + L-Glutamate <-> NADPH + NH3 + 2-Oxoglutarate + H+ in the cytosol. L-Glutamate:NADP+ oxidoreductase (deaminating) (EC 1.4.1.3, 1.4.1.4), encoded by WP_055152771.1 or WP_055153063.1 or WP_055152769.1 or WP_055153640.1 or WP_087148789.1 or gdhA [WP_025657566.1] or WP_050641355.1.
- NADP + 2 L-Glutamate <-> NADPH + 2-Oxoglutarate + L-Glutamine + H+ in the cytosol. L-Glutamate:NADP+ oxidoreductase (transaminating) (EC 1.4.1.13), encoded by WP_055152771.1 and (WP_055153063.1 or WP_055152769.1 or WP_055153640.1).
- L-Glutamine + H2O + ATP + L-Aspartate -> L-Asparagine + PPi + AMP + L-Glutamate + 2 H+ in the cytosol. L-aspartate:L-glutamine amido-ligase (AMP-forming) (EC 6.3.5.4), encoded by WP_055152976.1 or WP_050640919.1 or WP_055153696.1.
- ATP + NH3 + L-Glutamate -> ADP + Phosphate + L-Glutamine + H+ in the cytosol. L-Glutamate:ammonia ligase (ADP-forming) (EC 6.3.1.2), encoded by WP_050641874.1 or WP_050641673.1 or WP_050638714.1.
- H2O + L-Glutamine -> NH3 + L-Glutamate in the cytosol. L-Glutamine amidohydrolase (EC 3.5.1.2, 3.5.1.38, 6.3.5.4), encoded by WP_055153670.1 or WP_055154903.1 or WP_050638957.1 or WP_055152479.1.
- L-Glutamate + H+ -> GABA + CO2 in the cytosol. L-glutamate 1-carboxy-lyase (4-aminobutanoate-forming) (EC 4.1.1.15), encoded by WP_055152782.1.
- H2O + L-Asparagine -> NH3 + L-Aspartate in the cytosol. L-Asparagine amidohydrolase (EC 3.5.1.1, 3.5.1.38), encoded by WP_083487085.1 or WP_055151389.1 or WP_055154936.1 or WP_055154426.1.
- ATP + NH3 + L-Aspartate -> PPi + AMP + 2 H+ + L-Asparagine in the cytosol. L-Aspartate:ammonia ligase (AMP-forming) (EC 6.3.1.1, 6.3.5.4), encoded by WP_050639547.1.
- L-Aspartate <-> D-Aspartate in the cytosol. aspartate racemase (EC 5.1.1.13), encoded by WP_050639697.1.
- Citrulline + ATP + L-Aspartate -> PPi + AMP + 2 H+ + L-Argininosuccinate in the cytosol. L-Citrulline:L-aspartate ligase (AMP-forming) (EC 6.3.4.5), encoded by WP_050639911.1.
- L-Argininosuccinate <-> L-Arginine + Fumarate in the cytosol. 2-(Nomega-L-arginino)succinate arginine-lyase (fumarate-forming) (EC 4.3.2.1), encoded by WP_055150345.1.
- L-Aspartate <-> NH3 + Fumarate in the cytosol. L-Aspartate ammonia-lyase (EC 3.5.1.38, 4.3.1.1), encoded by WP_050641872.1.

Genes: WP_050639367.1, WP_055152976.1, WP_050640919.1, WP_055153696.1, WP_055150345.1, WP_050639547.1, WP_050640925.1, WP_087148789.1, WP_050641355.1, WP_050639697.1, WP_050641874.1, WP_050641673.1, WP_050638714.1, WP_050640979.1, WP_055153670.1, WP_055154903.1, WP_050638957.1, WP_055152479.1, WP_055152771.1, WP_055153063.1, WP_055152769.1, WP_055153640.1, gdhA, WP_050639497.1, WP_055154845.1, WP_055150532.1, WP_055154848.1, WP_055151128.1, WP_055154161.1, WP_050642546.1, WP_055152782.1, WP_050639911.1, WP_083487085.1, WP_055151389.1, WP_055154936.1, WP_055154426.1, WP_050641872.1

Subsystem: Alanine, aspartate and glutamate metabolism